P2_A1 (Mvgnu/glyclact): Aromatic Compound degradation
Organism: an organism or community that the file does not name
7 reactions and 1 gene.
The model file names no subsystems; reactions are grouped by the subsystem or pathway that their identifiers have in BiGG, VMH, KEGG or MetaCyc, so a group may be only a fragment of its pathway.

- Benzyl alcohol + NAD+ <=> Benzaldehyde + H+ + NADH in the cytosol. Benzyl alcohol dehydrogenase (EC 1.1.1.1, 1.1.1.21, 1.1.1.90), no gene assigned. KEGG R01487, R01763; MetaNetX MNXR96362.
- Fumarate + Toluene <=> Benzylsuccinate in the cytosol. Benzylsuccinate synthase (EC 4.1.99.11), no gene assigned. Rhea 10416, 10417; KEGG R05598; MetaNetX MNXR96369.
- Benzylsuccinate + Succinyl-CoA <=> Benzylsuccinyl-CoA + Succinate in the cytosol. Benzylsuccinate CoA-transferase (EC 2.8.3.15), no gene assigned. Rhea 16469, 16470; KEGG R05588; MetaNetX MNXR96368.
- Benzylsuccinyl-CoA + FAD <=> FADH2 + E-Phenylitaconyl-CoA in the cytosol. Benzylsuccinyl-CoA dehydrogenase, no gene assigned. Rhea 20876, 20877; MetaNetX MNXR96367.
- H2O + E-Phenylitaconyl-CoA <=> (Hydroxymethylphenyl)succinyl-CoA in the cytosol. Phenylitaconyl-CoA hydratase (EC 4.2.1.-), no gene assigned. KEGG R05599; MetaNetX MNXR102822.
- (Hydroxymethylphenyl)succinyl-CoA + NAD+ <=> H+ + NADH + O-Succinylbenzoyl-CoA in the cytosol. 2-[hydroxy(phenyl)methyl]-succinyl-CoA dehydrogenase, encoded by JBDKMCIM_01700. MetaNetX MNXR100668.
- 4-Hydroxy-benzyl alcohol [periplasm] + Menaquinone 8 [cytosol] => 4-Hydroxybenzaldehyde [periplasm] + Menaquinol 8 [cytosol]. P-cresol methylhydroxylase / 4-hydroxybenzyl alcohol dehydrogenase(membrane bound, enzyme), no gene assigned. MetaNetX MNXR102414.